One subsystem of acAMD-5_SEED_model (celawson87/reverseEcology), a genome-scale metabolic model of an organism or community that the file does not name: 7 reactions and 5 genes.
The model file names no subsystems; reactions are grouped by the subsystem or pathway that their identifiers have in BiGG, VMH, KEGG or MetaCyc, so a group may be only a fragment of its pathway.

reaction | equation | compartment | EC | gene rule | PMID
Acetyl-CoA:D-glucosamine-1-phosphate N-acetyltransferase | D-Glucosamine1-phosphate + Acetyl-CoA -> H+ + N-Acetyl-D-glucosamine1-phosphate + CoA | cytosol_0 | 2.3.1.4 | kb|g.261693.CDS.606 and kb|g.261693.CDS.606 | -
UTP:N-acetyl-alpha-D-glucosamine-1-phosphate uridylyltransferase | N-Acetyl-D-glucosamine1-phosphate + UTP <-> PPi + UDP-N-acetylglucosamine | cytosol_0 | 2.7.7.23 | kb|g.261693.CDS.606 and kb|g.261693.CDS.606 | -
Phosphoenolpyruvate:UDP-N-acetyl-D-glucosamine | Phosphoenolpyruvate + UDP-N-acetylglucosamine <-> UDP-N-acetylglucosamine enolpyruvate + H+ + Phosphate | cytosol_0 | 2.5.1.7 | kb|g.261693.CDS.1240 | -
UDP-N-acetylmuramate:NADP+ oxidoreductase | UDP-MurNAc + NADP <-> UDP-N-acetylglucosamine enolpyruvate + H+ + NADPH | cytosol_0 | 1.1.1.158 | kb|g.261693.CDS.549 | -
UDP-N-acetyl-D-glucosamine 2-epimerase | H2O + UDP-N-acetylglucosamine -> UDP + N-Acetyl-D-mannosamine | cytosol_0 | 5.1.3.14 | kb|g.261693.CDS.430 | -
UDP-N-acetyl-D-glucosamine 2-epimerase | UDP-N-acetylglucosamine <-> UDP-N-acetyl-D-mannosamine | cytosol_0 | 5.1.3.14 | kb|g.261693.CDS.430 | -
D-Glucosamine 1-phosphate 1,6-phosphomutase | D-Glucosamine1-phosphate <-> D-Glucosamine phosphate | cytosol_0 | 5.4.2.2 | kb|g.261693.CDS.501 | -

Genes: kb|g.261693.CDS.606, kb|g.261693.CDS.1240, kb|g.261693.CDS.501, kb|g.261693.CDS.430, kb|g.261693.CDS.549

Subsystem: Amino sugar and nucleotide sugar metabolism